m9-EX_glc__D_e:10.0-EX_glu__L_e:8.33Context_Model (extrevaro/e-merlin), a genome-scale metabolic model of Escherichia coli str. K-12 substr. MG1655: subsystems with one or two reactions
The model file names no subsystems; reactions are grouped by the subsystem or pathway that their identifiers have in BiGG, VMH, KEGG or MetaCyc, so a group may be only a fragment of its pathway.

Benzoate degradation
- CoA + 3-Oxoadipyl-CoA => Acetyl-CoA + Succinyl-CoA in the cytosol. 3-oxoadipyl-CoA thiolase (EC 2.3.1.16, 2.3.1.174), encoded by paaJ [b1397].

ROS Detoxification
- 2 Hydrogen peroxide => 2 H2O + O2 in the cytosol. Catalase (EC 1.11.1.21, 1.11.1.6), encoded by katE [b1732] or katG [b3942]. Closed in the default model.
- 2 H+ + 2 Superoxide anion => Hydrogen peroxide + O2 in the cytosol. Superoxide dismutase (EC 1.15.1.1), encoded by sodB [b1656] or sodA [b3908]. Closed in the default model.

Transport, Outer Membrane
- Cob(I)alamin [extracellular space] + H+ [periplasm] => H+ [cytosol] + Cob(I)alamin [periplasm]. Cob(1)alamin transport via ton system (extermal), encoded by tonB [b1252] and exbD [b3005] and exbB [b3006] and btuB [b3966].

Glycine, serine and threonine metabolism
- Betaine aldehyde + H2O + NAD+ => Glycine betaine + 2 H+ + NADH in the cytosol. Betaine-aldehyde dehydrogenase (EC 1.2.1.8), encoded by betB [b0312].

Alternate Carbon and Nitrogen source, Amines and Polyamines Metabolism
- Betaine aldehyde + H2O + NADP+ => Glycine betaine + 2 H+ + NADPH in the cytosol. Betaine-aldehyde dehydrogenase (EC 1.2.1.8), encoded by betB [b0312].

Other Amino Acid Metabolism
- Choline C5H14NO + NAD+ => Betaine aldehyde + H+ + NADH in the cytosol. Choline dehydrogenase (EC 1.1.1, 1.1.1.1), encoded by betA [b0311].

Glyoxylate Metabolism
- Glyoxylate + H+ + NADH => Glycolate C2H3O3 + NAD+ in the cytosol. Glycolate dehydrogenase (NAD) (EC 1.1.1.26, 1.1.1.29, 1.1.1.79), encoded by ghrA [b1033] or ghrB [b3553].
- Glyoxylate + H+ + NADPH => Glycolate C2H3O3 + NADP+ in the cytosol. Glycolate dehydrogenase (NADP) (EC 1.1.1.79), encoded by ghrA [b1033] or ghrB [b3553].

Butanoate metabolism
- CO2 + H2O <=> H+ + Bicarbonate in the cytosol. HCO3 equilibration reaction (EC 4.2.1.1), encoded by can [b0126] or cynT [b0339].

Glutathione metabolism
- 2 Reduced glutathione + Hydrogen peroxide => Oxidized glutathione + 2 H2O in the cytosol. Glutathione peridoxase (EC 1.11.1.9), encoded by btuE [b1710].

Selenoamino acid metabolism
- ATP C10H12N5O13P3 + H2O + Selenide => AMP C10H12N5O7P + Phosphate + Selenophosphate in the cytosol. Selenophosphate synthase (EC 2.7.9.3), encoded by selD [b1764].

Cofactor and Prosthetic Group Metabolism
- Hydrogen peroxide + Reduced thioredoxin => 2 H2O + Oxidized thioredoxin in the cytosol. Hydrogen peroxide reductase (thioredoxin) (EC 1.11.1.15, 1.11.1.16), encoded by btuE [b1710] or (bcp [b2480] and trxC [b2582]) or (bcp [b2480] and trxA [b3781]).